De Novo Triacylglycerol Biosynthesis TG(18:3(6Z,9Z,12Z)/18:3(9Z,12Z,15Z)/22:2(13Z,16Z)) (SMP0066891, PW067901)

Organism: Mus musculus
Category: Metabolic

Description:
A triglyceride (TG, triacylglycerol, TAG, or triacylglyceride) is an ester derived from glycerol and three fatty acids. Triglycerides are the main constituents of body fat in humans and other animals, as well as vegetable fat. They are also present in the blood to enable the bidirectional transference of adipose fat and blood glucose from the liver, and are a major component of human skin oils (Wikipedia). De novo biosynthesis of triglycerides is also known as the phosphatidic acid pathway, and it is mainly associated with the liver and adipose tissue. All membrane-localized enzymes are coloured dark green in the image. First, dihydroxyacetone phosphate (or glycerone phosphate) from glycolysis is used by the cytosolic enzyme glycerol-3-phosphate dehydrogenase [NAD(+)] to synthesize sn-glycerol 3-phosphate. Second, the mitochondrial outer membrane enzyme glycerol-3-phosphate acyltransferase esterifies an acyl-group to the sn-1 position of sn-glycerol 3-phosphate to form 1-acyl-sn-glycerol 3-phosphate (lysophosphatidic acid or LPA). The next three steps are localized to the endoplasmic reticulum membrane. The enzyme 1-acyl-sn-glycerol-3-phosphate acyltransferase converts LPA into phosphatidic acid (1,2-diacyl-sn-glycerol 3-phosphate) by esterifying an acyl-group to the sn-2 position of the glycerol backbone. Next, magnesium-dependent phosphatidate phosphatase catalyzes the conversion of phosphatidic acid into diacylglycerol. Last, the enzyme diacylglycerol O-acyltransferase synthesizes triacylglycerol from diacylglycerol and a fatty acyl-CoA.

Reactions:
1. NADH + Dihydroxyacetone phosphate + Hydrogen Ion => NAD + Glycerol 3-phosphate; catalysed by Glycerol-3-phosphate dehydrogenase [NAD(+)], cytoplasmic (Gpd1)
2. gamma-Linolenoyl-CoA + Glycerol 3-phosphate => Coenzyme A + LPA(18:3(6Z,9Z,12Z)/0:0); catalysed by Glycerol-3-phosphate acyltransferase 1, mitochondrial (Gpam)
3. Transport: LPA(18:3(6Z,9Z,12Z)/0:0) [Mitochondrial Outer Membrane] => LPA(18:3(6Z,9Z,12Z)/0:0) [Endoplasmic Reticulum Membrane]
4. alpha-Linolenoyl-CoA + LPA(18:3(6Z,9Z,12Z)/0:0) => Coenzyme A + PA(18:3(6Z,9Z,12Z)/18:3(9Z,12Z,15Z)); catalysed by 1-acyl-sn-glycerol-3-phosphate acyltransferase beta (Agpat2)
5. Water + PA(18:3(6Z,9Z,12Z)/18:3(9Z,12Z,15Z)) => DG(18:3(6Z,9Z,12Z)/18:3(9Z,12Z,15Z)/0:0) + Phosphate; catalysed by Phosphatidate phosphatase LPIN1 (Lpin1)
6. DG(18:3(6Z,9Z,12Z)/18:3(9Z,12Z,15Z)/0:0) + Docosadienoyl-CoA => Coenzyme A + TG(18:3(6Z,9Z,12Z)/18:3(9Z,12Z,15Z)/22:2(13Z,16Z)); catalysed by Diacylglycerol O-acyltransferase 1 (Dgat1)

Linked pathways:
Glycolysis via Dihydroxyacetone phosphate

Proteins:
Diacylglycerol O-acyltransferase 1 (Dgat1, Q9Z2A7); Glycerol-3-phosphate acyltransferase 1, mitochondrial (Gpam, Q61586); Phosphatidate phosphatase LPIN1 (Lpin1, Q91ZP3); 1-acyl-sn-glycerol-3-phosphate acyltransferase beta (Agpat2, Q8K3K7); Glycerol-3-phosphate dehydrogenase [NAD(+)], cytoplasmic (Gpd1, P13707)

Metabolites:
Coenzyme A; DG(18:3(6Z,9Z,12Z)/18:3(9Z,12Z,15Z)/0:0); Dihydroxyacetone phosphate; Docosadienoyl-CoA; Glycerol 3-phosphate; Hydrogen Ion; LPA(18:3(6Z,9Z,12Z)/0:0); NAD; NADH; PA(18:3(6Z,9Z,12Z)/18:3(9Z,12Z,15Z)); Phosphate; TG(18:3(6Z,9Z,12Z)/18:3(9Z,12Z,15Z)/22:2(13Z,16Z)); Water; alpha-Linolenoyl-CoA; gamma-Linolenoyl-CoA